Cardiolipin Biosynthesis CL(16:0/i-17:0/i-21:0/25:0) (SMP0208895)

Organism: Homo sapiens
Category: Metabolite Pathway / Metabolic

Summary
Cardiolipin (CL) is an important component of the inner mitochondrial membrane where it constitutes about 20% of the total lipid composition. It is essential for the optimal function of numerous enzymes that are involved in mitochondrial energy metabolism (Wikipedia). Cardiolipin biosynthesis occurs mainly in the mitochondria, but there also exists an alternative synthesis route for CDP-diacylglycerol that takes place in the endoplasmic reticulum. This second route may supplement this pathway. All membrane-localized enzymes are coloured dark green in the image. First, dihydroxyacetone phosphate (or glycerone phosphate) from glycolysis is used by the cytosolic enzyme glycerol-3-phosphate dehydrogenase [NAD(+)] to synthesize sn-glycerol 3-phosphate. Second, the mitochondrial outer membrane enzyme glycerol-3-phosphate acyltransferase esterifies an acyl-group to the sn-1 position of sn-glycerol 3-phosphate to form 1-acyl-sn-glycerol 3-phosphate (lysophosphatidic acid or LPA). Third, the enzyme 1-acyl-sn-glycerol-3-phosphate acyltransferase converts LPA into phosphatidic acid (PA or 1,2-diacyl-sn-glycerol 3-phosphate) by esterifying an acyl-group to the sn-2 position of the glycerol backbone. PA is then transferred to the inner mitochondrial membrane to continue cardiolipin synthesis. Fourth, magnesium-dependent phosphatidate cytidylyltransferase catalyzes the conversion of PA into CDP-diacylglycerol. Fifth, CDP-diacylglycerol--glycerol-3-phosphate 3-phosphatidyltransferase synthesizes phosphatidylglycerophosphate (PGP). Sixth, phosphatidylglycerophosphatase and protein-tyrosine phosphatase dephosphorylates PGP to form phosphatidylglycerol (PG). Last, cardiolipin synthase catalyzes the synthesis of cardiolipin by transferring a phosphatidyl group from a second CDP-diacylglycerol to PG. It requires a divalent metal cation cofactor.

References
PMID 16678169, PMID 21173190, PMID 22409430, PMID 16460752, PMID 24549054, PMID 7772607, PMID 14702039, PMID 17974005